Ascorbate and aldarate metabolism in an organism or community that the file does not name
Subsystem of Model Exported from COBRA Toolbox (duartetorreserick/Genome-scale_metabolic_reconstruction), a genome-scale metabolic model of an organism or community that the file does not name. It holds 5 reactions and 44 genes.
The model file names no subsystems; reactions are grouped by the subsystem or pathway that their identifiers have in BiGG, VMH, KEGG or MetaCyc, so a group may be only a fragment of its pathway.

- GDP-beta-L-gulose <=> GDP-beta-L-galactose in the cytosol. GDPmannose 3,5-epimerase, encoded by G_PHVUL.007G187300 or G_PHVUL.006G101600.
- 4 H+ + oxygen + 4 L-ascorbate => 2 H2O + 4 monodehydroascorbate radical in the cytosol. AA oxidase (EC 1.10.3.3), encoded by G_PHVUL.003G217800 or G_PHVUL.003G247800 or G_PHVUL.003G247700 or G_PHVUL.003G080100 or G_PHVUL.009G021000 or G_PHVUL.005G008000 or G_PHVUL.011G143000 or G_PHVUL.008G134900 or G_PHVUL.008G206900 or G_PHVUL.001G269100 or G_PHVUL.001G269301 or G_PHVUL.001G269200 or G_PHVUL.006G156400 or G_PHVUL.006G011600 or G_PHVUL.006G011700 or G_PHVUL.002G262200 or G_PHVUL.002G101800 or G_PHVUL.002G101700.
- NADH + 2 monodehydroascorbate radical <=> H+ + NAD+ + 2 L-ascorbate in the cytosol. 1.6.5.4-RXN, encoded by G_PHVUL.010G058600 or G_PHVUL.003G070700 or G_PHVUL.009G012800 or G_PHVUL.005G090900 or G_PHVUL.011G141400 or G_PHVUL.008G155600 or G_PHVUL.008G044000 or G_PHVUL.008G080900 or G_PHVUL.008G053300 or G_PHVUL.007G230300 or G_PHVUL.001G002100 or G_PHVUL.001G179600 or G_PHVUL.001G010800 or G_PHVUL.006G196500 or G_PHVUL.002G292800 or G_PHVUL.002G068200 or G_PHVUL.002G068100 or G_PHVUL.002G068114 or G_PHVUL.002G167100.
- 2 an oxidized c-type cytochrome + L-ascorbate => H+ + 2 a reduced c-type cytochrome + L-dehydro-ascorbate in the cytosol. RXN-12876, no gene assigned.
- L-dehydro-ascorbate + 2 glutathione => H+ + L-ascorbate + glutathione disulfide in the cytosol. 1.8.5.1-RXN, encoded by G_PHVUL.010G153500 or G_PHVUL.009G078100 or G_PHVUL.008G221800 or G_PHVUL.007G009800 or G_PHVUL.001G230400.